Cardiolipin Biosynthesis CL(8:0/13:0/i-13:0/20:0) (SMP0228739)

Organism: Homo sapiens
Category: Metabolite Pathway / Metabolic

Summary
Cardiolipin (CL) is an important component of the inner mitochondrial membrane where it constitutes about 20% of the total lipid composition. It is essential for the optimal function of numerous enzymes that are involved in mitochondrial energy metabolism (Wikipedia). Cardiolipin biosynthesis occurs mainly in the mitochondria, but there also exists an alternative synthesis route for CDP-diacylglycerol that takes place in the endoplasmic reticulum. This second route may supplement this pathway. All membrane-localized enzymes are coloured dark green in the image. First, dihydroxyacetone phosphate (or glycerone phosphate) from glycolysis is used by the cytosolic enzyme glycerol-3-phosphate dehydrogenase [NAD(+)] to synthesize sn-glycerol 3-phosphate. Second, the mitochondrial outer membrane enzyme glycerol-3-phosphate acyltransferase esterifies an acyl-group to the sn-1 position of sn-glycerol 3-phosphate to form 1-acyl-sn-glycerol 3-phosphate (lysophosphatidic acid or LPA). Third, the enzyme 1-acyl-sn-glycerol-3-phosphate acyltransferase converts LPA into phosphatidic acid (PA or 1,2-diacyl-sn-glycerol 3-phosphate) by esterifying an acyl-group to the sn-2 position of the glycerol backbone. PA is then transferred to the inner mitochondrial membrane to continue cardiolipin synthesis. Fourth, magnesium-dependent phosphatidate cytidylyltransferase catalyzes the conversion of PA into CDP-diacylglycerol. Fifth, CDP-diacylglycerol--glycerol-3-phosphate 3-phosphatidyltransferase synthesizes phosphatidylglycerophosphate (PGP). Sixth, phosphatidylglycerophosphatase and protein-tyrosine phosphatase dephosphorylates PGP to form phosphatidylglycerol (PG). Last, cardiolipin synthase catalyzes the synthesis of cardiolipin by transferring a phosphatidyl group from a second CDP-diacylglycerol to PG. It requires a divalent metal cation cofactor.

Reactions among these elements
1. Dihydroxyacetone phosphate + NADH => Glycerol 3-phosphate + NAD; catalysed by Glycerol-3-phosphate dehydrogenase [NAD(+)], cytoplasmic (GPD1)
2. Octanoyl-CoA + Glycerol 3-phosphate => Coenzyme A + LysoPA(8:0/0:0); catalysed by Glycerol-3-phosphate acyltransferase (GPAM)
3. LysoPA(8:0/0:0) + Tridecanoyl-CoA => Coenzyme A + PA(8:0/13:0); catalysed by 1-Acyl-sn-glycerol-3-phosphate acyltransferase epsilon

Proteins
Glycerol-3-phosphate dehydrogenase [NAD(+)], cytoplasmic (GPD1, P21695); 1-Acyl-sn-glycerol-3-phosphate acyltransferase epsilon (AGPAT5, Q9NUQ2); Phosphatidate cytidylyltransferase 2 (CDS2, O95674); CDP-diacylglycerol--glycerol-3-phosphate 3-phosphatidyltransferase, mitochondrial (PGS1, Q32NB8); Phosphatidylglycerophosphatase and protein-tyrosine phosphatase 1 (PTPMT1, Q8WUK0); Cardiolipin synthase (CRLS1, Q9UJA2); Glycerol-3-phosphate acyltransferase

Genes in the diagram
GPAM

Metabolites
Coenzyme A; Cytidine monophosphate; Cytidine triphosphate; Dihydroxyacetone phosphate; Glycerol 3-phosphate; Hydrogen Ion; LysoPA(8:0/0:0); NAD; NADH; Octanoyl-CoA; PA(8:0/13:0); PG(16:0/16:0); Phosphate; Pyrophosphate; Tridecanoyl-CoA; Water

References
PMID 16678169, PMID 21173190, PMID 22409430, PMID 18238778, PMID 16460752, PMID 24549054, PMID 7772607, PMID 14702039, PMID 17974005